Amino sugar and nucleotide sugar metabolism in Mycobacterium tuberculosis RGTB327
Subsystem of Path2Models BMID000000141566, a genome-scale metabolic model of Mycobacterium tuberculosis RGTB327. It holds 23 reactions and 21 genes.
The model assigns no subsystems; reactions are grouped by the KEGG pathway of their KEGG reaction, so a group may be only a fragment of its pathway. Arrows are two-way because the pipeline did not curate directions.

reaction | equation | compartment | EC | gene rule | PMID
UDP-glucose:NAD+ 6-oxidoreductase | H2O + UDP-D-glucose(2-) + 2 NAD(+) <-> 3 H(+) + 2 NADH(2-) + UDP-alpha-D-glucuronate(3-) | intracellular | 1.1.1.22 | MRGA327_02055 | -
GDP-L-fucose:NADP+ 4-oxidoreductase (3,5-epimerizing) | H(+) + GDP-4-dehydro-6-deoxy-alpha-D-mannose(2-) + NADPH <-> GDP-beta-L-fucose(2-) + NADP(+) | intracellular | 1.1.1.271 | MRGA327_09495 | -
GDP-mannose 4,6-hydro-lyase (GDP-4-dehydro-6-deoxy-D-mannose-forming) | H2O + GDP-4-dehydro-6-deoxy-alpha-D-mannose(2-) <-> GDP-alpha-D-mannose | intracellular | 4.2.1.47 | MRGA327_09490 | -
GTP:alpha-D-mannose-1-phosphate guanylyltransferase | H(+) + GTP + alpha-D-mannose 1-phosphate(2-) <-> diphosphate(3-) + GDP-alpha-D-mannose | intracellular | 2.7.7.13 | MRGA327_20105 | -
GDP:D-mannose-1-phosphate guanylyltransferase | H(+) + GDP-alpha-D-mannose + phosphate <-> H(+) + GDP(2-) + alpha-D-mannose 1-phosphate(2-) | intracellular | 2.7.7.22 | MRGA327_20105 | -
D-mannose 6-phosphate 1,6-phosphomutase | alpha-D-mannose 1-phosphate(2-) <-> D-mannopyranose 6-phosphate(2-) | intracellular | 5.4.2.8 | MRGA327_20050 or MRGA327_20370 | -
D-mannose-6-phosphate aldose-ketose-isomerase | beta-D-fructofuranose 6-phosphate(2-) <-> D-mannopyranose 6-phosphate(2-) | intracellular | 5.3.1.8 | MRGA327_20040 | -
UTP:alpha-D-glucose-1-phosphate uridylyltransferase | H(+) + diphosphate(3-) + UDP-D-glucose(2-) <-> H(+) + UTP (3-) + alpha-D-glucose 1-phosphate(2-) | intracellular | 2.7.7.9 | MRGA327_06240 | -
alpha-D-Glucose 1-phosphate 1,6-phosphomutase | alpha-D-glucose 6-phosphate(2-) <-> alpha-D-glucose 1-phosphate(2-) | intracellular | 5.4.2.10, 5.4.2.2, 5.4.2.5, 5.4.2.6, 5.4.2.8 | MRGA327_18865 | -
UDP-glucose:alpha-D-galactose-1-phosphate uridylyltransferase | alpha-D-galactose 1-phosphate(2-) + UDP-D-glucose(2-) <-> alpha-D-glucose 1-phosphate(2-) + UDP-alpha-D-galactose | intracellular | 2.7.7.12 | MRGA327_03875 or MRGA327_03880 | -
ATP:alpha-D-glucose-1-phosphate adenylyltransferase | H(+) + ATP + alpha-D-glucose 1-phosphate(2-) <-> diphosphate(3-) + ADP-D-glucose | intracellular | 2.7.7.27 | MRGA327_07625 | -
UTP:N-acetyl-alpha-D-glucosamine-1-phosphate uridylyltransferase | H(+) + diphosphate(3-) + UDP-N-acetyl-alpha-D-glucosamine(2-) <-> H(+) + UTP (3-) + N-acetyl-alpha-D-glucosamine 1-phosphate(2-) | intracellular | 2.7.7.23 | MRGA327_06390 | -
Acetyl-CoA:D-glucosamine-1-phosphate N-acetyltransferase | H(+) + CoA + N-acetyl-alpha-D-glucosamine 1-phosphate(2-) <-> acetyl-CoA(4-) + alpha-D-glucosamine 1-phosphate(1-) | intracellular | 2.3.1.157 | MRGA327_06390 | -
acetyl-CoA:D-glucosamine-6-phosphate N-acetyltransferase | H(+) + CoA + N-acetyl-D-glucosamine 6-phosphate <-> acetyl-CoA(4-) + 2-ammonio-2-deoxy-D-glucopyranose 6-phosphate(1-) | intracellular | 2.3.1.4 | MRGA327_20545 | -
L-glutamine:D-fructose-6-phosphate isomerase (deaminating) | L-glutamine zwitterion + beta-D-fructofuranose 6-phosphate(2-) <-> 2-ammonio-2-deoxy-D-glucopyranose 6-phosphate(1-) + L-glutamate | intracellular | 2.6.1.16 | MRGA327_21200 | -
N-Acetyl-D-glucosamine-6-phosphate amidohydrolase | H2O + N-acetyl-D-glucosamine 6-phosphate <-> acetate + 2-ammonio-2-deoxy-D-glucopyranose 6-phosphate(1-) | intracellular | 3.5.1.25 | MRGA327_20545 | -
D-Glucosamine 1-phosphate 1,6-phosphomutase | alpha-D-glucosamine 1-phosphate(1-) <-> 2-ammonio-2-deoxy-D-glucopyranose 6-phosphate(1-) | intracellular | 5.4.2.10, 5.4.2.2 | MRGA327_21235 | -
D-glucosamine-6-phosphate aminohydrolase (ketol isomerizing) | H2O + 2-ammonio-2-deoxy-D-glucopyranose 6-phosphate(1-) <-> NH4(+) + beta-D-fructofuranose 6-phosphate(2-) | intracellular | 3.5.99.6 | MRGA327_21200 | -
UTP:alpha-D-galactose-1-phosphate uridylyltransferase | H(+) + diphosphate(3-) + UDP-alpha-D-galactose <-> H(+) + UTP (3-) + alpha-D-galactose 1-phosphate(2-) | intracellular | 2.7.7.10 | MRGA327_03875 or MRGA327_03880 | -
ATP:D-galactose 1-phosphotransferase | H(+) + alpha-D-galactose 1-phosphate(2-) + ADP <-> ATP + D-galactopyranose | intracellular | 2.7.1.6 | MRGA327_03885 | -
UDP-glucose 4-epimerase | UDP-D-glucose(2-) <-> UDP-alpha-D-galactose | intracellular | 5.1.3.2 | MRGA327_03170 or MRGA327_03385 | -
ATP:alpha-D-glucose 6-phosphotransferase | H(+) + alpha-D-glucose 6-phosphate(2-) + ADP <-> ATP + alpha-D-glucose | intracellular | 2.7.1.1, 2.7.1.2 | MRGA327_04065 or MRGA327_16575 | -
Polyphosphate:D-glucose 6-phosphotransferase | an oligophosphate + alpha-D-glucose <-> an oligophosphate + alpha-D-glucose 6-phosphate(2-) | intracellular | 2.7.1.63 | MRGA327_16575 or MRGA327_04065 | -